One subsystem of Model Exported from COBRA Toolbox (emilpaulitz/PCM), a genome-scale metabolic model of Arabidopsis thaliana: 4 reactions and 2 genes.

1. pyridoxine 5'-phosphate:oxygen oxidoreductase, EC 1.4.3.5
   O2, oxygen + Pyridoxine phosphate + 0.499798 prot_Q9LTX3 => Pyridoxal phosphate + Hydrogen peroxide  (chloroplast)
   Genes: PPOX [At5g49970]
   Note: Imported from aragem model, gpr from Uniprot

2. pyridoxamine-5'-phosphate:oxygen oxidoreductase (deaminating), EC 1.4.3.5
   H2O, water + O2, oxygen + H+, proton + Pyridoxamine phosphate + 0.499798 prot_Q9LTX3 => Pyridoxal phosphate + Hydrogen peroxide + Ammonia  (chloroplast)
   Genes: PPOX [At5g49970]
   Note: Imported from aragem model, gpr from Uniprot

3. pyridoxine:NADP+ 4-oxidoreductase, EC 1.1.1.65
   Nicotinamide adenine dinucleotide phosphate + Pyridoxine + 3.7271 prot_Q56Y42 => Nicotinamide adenine dinucleotide phosphate - reduced + H+, proton + Pyridoxal  (chloroplast)
   Genes: PLR1 [At5g53580]
   Note: Imported from aragem model, gpr from Uniprot

4. pyridoxine:NADP+ 4-oxidoreductase (reversible), EC 1.1.1.65
   Nicotinamide adenine dinucleotide phosphate - reduced + H+, proton + Pyridoxal + 0.756709 prot_Q56Y42 => Nicotinamide adenine dinucleotide phosphate + Pyridoxine  (chloroplast)
   Genes: PLR1 [At5g53580]
   Note: Imported from aragem model, gpr from Uniprot

Genes: PPOX, PLR1

Subsystem: MetaCyc:pyridoxal 5'-phosphate salvage II (plants)